One subsystem of AGORA2 Helicobacter pylori NQ4060, a genome-scale metabolic model of Helicobacter pylori NQ4060, version 2.01: 8 reactions and 5 genes.
Reactions are grouped by the subsystem they have in other AGORA2 strains.

reaction | equation | compartment | EC | gene rule | PMID
(5-Glutamyl)-peptide:amino-acid 5-glutamyltransferase | L-3-Cyanoalanine + L-glutamate + H+ ⇌ gamma-Glutamyl-beta-cyanoalanine + H2O | cytoplasm | 2.3.2.2 | HPNQ4060_RS08045 | -
(5-Glutamyl)-peptide:amino-acid 5-glutamyltransferase | L-3-Cyanoalanine + L-glutamate + 2 H+ → gamma-Glutamyl-3-aminopropiononitrile + CO2 + H2O | cytoplasm | 2.3.2.2 | HPNQ4060_RS08045 | -
Alanyl Aminopeptidase (Cys-Gly) | L-cysteinylglycine + H2O → L-cysteine + Glycine | cytoplasm | 3.4.11.1, 3.4.11.2, 3.4.11.23, 3.4.13.-, 3.4.13.18 | HPNQ4060_RS02735 or HPNQ4060_RS06015 | -
Gamma-Glutamylcysteine Synthetase | ATP + L-cysteine + L-glutamate → ADP + gamma-L-Glutamyl-L-cysteine + H+ + phosphate | cytoplasm | 6.3.2.2 | - | -
Glutathione Synthetase | ATP + gamma-L-Glutamyl-L-cysteine + Glycine → ADP + Reduced glutathione + H+ + phosphate | cytoplasm | 6.3.2.3 | - | -
Glutathione:poly(4-glutamyl-cysteinyl)glycine 4-glutamylcysteinyltransferase | (gamma-Glutamylcysteine)n-glycine + Reduced glutathione ⇌ [Glu(-Cys)]n+1-Gly + Glycine | cytoplasm | - | WP_001254541.1 | -
Gamma-glutamyltransferase | L-cysteinylglycine + L-glutamate → Reduced glutathione + H2O | cytoplasm | 2.3.2.2 | HPNQ4060_RS08045 | -
trypanothione:hydroperoxide oxidoreductase | N1,N8-Bis(glutathionyl)spermidine + Hydroperoxide ⇌ H2O + ROH + Trypanothione disulfide | cytoplasm | - | WP_000412952.1 | -

Genes: HPNQ4060_RS08045, HPNQ4060_RS02735, HPNQ4060_RS06015, WP_001254541.1, WP_000412952.1

Subsystem: Glutathione metabolism